AGORA2 Escherichia coli cloneA i1: O-glycan degradation
Organism: Escherichia coli cloneA i1
5 reactions and 3 genes.

- CMP-N-acetyl-beta-neuraminate(2-) + ganglioside GM1 <-> CMP + GD1b + H+ in the cytosol. GD1b synthase, encoded by I01_RS18940 or WP_000347226.1.
- N-Acetyl-D-galactosaminyl-1,4-beta-N-acetylneuraminyl-2,3-alpha-D- galactosyl-1,4-beta-D-glucosylceramide + CMP-N-acetyl-beta-neuraminate(2-) <-> CMP + GD2 + H+ in the cytosol. GD2 synthase, encoded by I01_RS18940 or WP_000347226.1.
- CMP-N-acetyl-beta-neuraminate(2-) + GT1a <-> CMP + GQ1 + H+ in the cytosol. GQ1 synthase, encoded by I01_RS18940 or WP_000347226.1.
- CMP-N-acetyl-beta-neuraminate(2-) + N-acetylneuraminosyl-D-galactosyl-N-acetyl-D-galactosaminyl-(N-acetylneuraminosyl)-D-galactosyl-D-glucosylceramide dianion <-> CMP + GT1b + H+ in the cytosol. GT1b synthase, encoded by WP_000347226.1 or I01_RS18940.
- GT1b + H2O -> N-acetylneuraminate + GD1b in the cytosol. Sialidase, Cytosol (Neu2), encoded by WP_000871492.1.

Genes: I01_RS18940, WP_000347226.1, WP_000871492.1